Keratan sulfate biosynthesis in Mus musculus
Subsystem of 1752-0509-4-140-s5 (pvilaca/metabolicmodels), a genome-scale metabolic model of Mus musculus. It holds 59 reactions and 18 genes.

reaction | equation | compartment | EC | gene rule | PMID
G14T18g: Beta-N-acetylglucosaminylglycopeptide beta-1,4-galactosyltransferase, Golgi | Core4 g + 2 UDPgalactose -> 2 H+ + Keratan sulfate II biosynthesis, precursor 1 + 2 UDP C9H11N2O12P2 | Golgi apparatus | - | (B4galt3) or (B4galt2) or (B4galt2) or (B4galt1) or (B4galt5) | -
S23T4g: Beta-galactoside alpha-2,3-sialyltransferase | CMP-N-acetylneuraminate + Keratan sulfate II biosynthesis, precursor 1 -> CMP C9H12N3O8P + H+ + Keratan sulfate II boisynthesis, precursor 2 | Golgi apparatus | - | (St3gal4) or (St3gal1) or (St3gal2) or (St3gal1) | -
AG13T16g: N-acetyllactosaminide beta-1,3-N-acetylglucosaminyltransferase, Golgi apparatus | Keratan sulfate II boisynthesis, precursor 2 + UDP-N-acetyl-D-glucosamine -> H+ + Keratan sulfate II biosynthesis, precursor 3 + UDP C9H11N2O12P2 | Golgi apparatus | - | (B3gnt4) or (B3gnt2) or (B4gat1) or or (B3gnt8) or (B3gnt7) or (B3gnt8) or (B3gnt2) or (B3gnt3) | -
G14T19g: Beta-N-acetylglucosaminylglycopeptide beta-1,4-galactosyltransferase, Golgi | Keratan sulfate II biosynthesis, precursor 3 + UDPgalactose -> H+ + Keratan sulfate II biosynthesis, precursor 4 + UDP C9H11N2O12P2 | Golgi apparatus | - | (B4galt5) or (B4galt2) or (B4galt3) or (B4galt2) or (B4galt1) | -
AG13T17g: N-acetyllactosaminide beta-1,3-N-acetylglucosaminyltransferase, Golgi apparatus | Keratan sulfate II biosynthesis, precursor 4 + UDP-N-acetyl-D-glucosamine -> H+ + Keratan sulfate II biosynthesis, precursor 5 + UDP C9H11N2O12P2 | Golgi apparatus | - | (B3gnt2) or (B4gat1) or (B3gnt2) or (B3gnt8) or (B3gnt7) or (B3gnt8) or or (B3gnt4) or (B3gnt3) | -
S6T16g: Galactose/N-acetylglucosamine 6-O-sulfotransferase, Golgi apparatus | Keratan sulfate II biosynthesis, precursor 5 + 3'-Phosphoadenylyl sulfate -> H+ + Keratan sulfate II biosynthesis, precursor 6 + Adenosine 3',5'-bisphosphate | Golgi apparatus | - | or (Chst2) or or (Chst4) or (Chst5) | -
G14T20g: Beta-N-acetylglucosaminylglycopeptide beta-1,4-galactosyltransferase, Golgi | Keratan sulfate II biosynthesis, precursor 6 + UDPgalactose -> H+ + Keratan sulfate II biosynthesis, precursor 7 + UDP C9H11N2O12P2 | Golgi apparatus | - | (B4galt3) or (B4galt1) or (B4galt2) or (B4galt2) or (B4galt5) | -
AG13T18g: N-acetyllactosaminide beta-1,3-N-acetylglucosaminyltransferase, Golgi apparatus | Keratan sulfate II biosynthesis, precursor 7 + UDP-N-acetyl-D-glucosamine -> H+ + Keratan sulfate II biosynthesis, precursor 8 + UDP C9H11N2O12P2 | Golgi apparatus | - | (B3gnt2) or (B4gat1) or (B3gnt2) or (B3gnt8) or (B3gnt7) or (B3gnt8) or or (B3gnt4) or (B3gnt3) | -
S6T17g: Galactose/N-acetylglucosamine 6-O-sulfotransferase, Golgi apparatus | Keratan sulfate II biosynthesis, precursor 8 + 3'-Phosphoadenylyl sulfate -> H+ + Keratan sulfate II biosynthesis, precursor 9 + Adenosine 3',5'-bisphosphate | Golgi apparatus | - | or (Chst2) or or (Chst4) or (Chst5) | -
G14T21g: Beta-N-acetylglucosaminylglycopeptide beta-1,4-galactosyltransferase, Golgi | Keratan sulfate II biosynthesis, precursor 9 + UDPgalactose -> H+ + Keratan sulfate II biosynthesis, precursor 10 + UDP C9H11N2O12P2 | Golgi apparatus | - | (B4galt3) or (B4galt1) or (B4galt2) or (B4galt2) or (B4galt5) | -
S6T18g: Galactose/N-acetylglucosamine 6-O-sulfotransferase, Golgi apparatus | Keratan sulfate II biosynthesis, precursor 10 + 3'-Phosphoadenylyl sulfate -> H+ + Keratan sulfate II (core 4-linked) + Adenosine 3',5'-bisphosphate | Golgi apparatus | - | (Chst1) or (Chst3) | -
S23T2g: Beta-galactoside alpha-2,3-sialyltransferase (core 2) | CMP-N-acetylneuraminate + Core2 g -> CMP C9H12N3O8P + H+ + Keratan sulfate II biosynthesis, precursor 1 | Golgi apparatus | - | (St3gal4) or (St3gal1) or (St3gal2) or (St3gal1) | -
G14T2g: Beta-N-acetylglucosaminylglycopeptide beta-1,4-galactosyltransferase, Golgi | Keratan sulfate II biosynthesis, precursor 1 + UDPgalactose -> H+ + Keratan sulfate II biosynthesis, precursor 2 + UDP C9H11N2O12P2 | Golgi apparatus | - | (B4galt3) or (B4galt1) or (B4galt2) or (B4galt2) or (B4galt5) | -
AG13T1g: N-acetyllactosaminide beta-1,3-N-acetylglucosaminyltransferase, Golgi apparatus | Keratan sulfate II biosynthesis, precursor 2 + UDP-N-acetyl-D-glucosamine -> H+ + Keratan sulfate II biosynthesis, precursor 3 + UDP C9H11N2O12P2 | Golgi apparatus | - | (B4gat1) or (B3gnt2) or (B3gnt7) or (B3gnt8) or (B3gnt8) or or (B3gnt3) or (B3gnt2) or (B3gnt4) | -
G14T3g: Beta-N-acetylglucosaminylglycopeptide beta-1,4-galactosyltransferase, Golgi | Keratan sulfate II biosynthesis, precursor 3 + UDPgalactose -> H+ + Keratan sulfate II biosynthesis, precursor 4 + UDP C9H11N2O12P2 | Golgi apparatus | - | (B4galt3) or (B4galt1) or (B4galt2) or (B4galt2) or (B4galt5) | -
AG13T2g: N-acetyllactosaminide beta-1,3-N-acetylglucosaminyltransferase, Golgi apparatus | Keratan sulfate II biosynthesis, precursor 4 + UDP-N-acetyl-D-glucosamine -> H+ + Keratan sulfate II biosynthesis, precursor 5 + UDP C9H11N2O12P2 | Golgi apparatus | - | (B3gnt4) or (B3gnt8) or (B4gat1) or or (B3gnt8) or (B3gnt7) or (B3gnt3) or (B3gnt2) or (B3gnt2) | -
S6T1g: Galactose/N-acetylglucosamine 6-O-sulfotransferase, Golgi apparatus | Keratan sulfate II biosynthesis, precursor 5 + 3'-Phosphoadenylyl sulfate -> H+ + Keratan sulfate II biosynthesis, precursor 6 + Adenosine 3',5'-bisphosphate | Golgi apparatus | - | or (Chst2) or or (Chst4) or (Chst5) | -
G14T4g: Beta-N-acetylglucosaminylglycopeptide beta-1,4-galactosyltransferase, Golgi | Keratan sulfate II biosynthesis, precursor 6 + UDPgalactose -> H+ + Keratan sulfate II biosynthesis, precursor 7 + UDP C9H11N2O12P2 | Golgi apparatus | - | (B4galt3) or (B4galt1) or (B4galt2) or (B4galt2) or (B4galt5) | -
AG13T3g: N-acetyllactosaminide beta-1,3-N-acetylglucosaminyltransferase, Golgi apparatus | Keratan sulfate II biosynthesis, precursor 7 + UDP-N-acetyl-D-glucosamine -> H+ + Keratan sulfate II biosynthesis, precursor 8 + UDP C9H11N2O12P2 | Golgi apparatus | - | (B3gnt3) or (B4gat1) or (B3gnt8) or (B3gnt2) or (B3gnt4) or (B3gnt8) or (B3gnt2) or (B3gnt7) or | -
S6T2g: Galactose/N-acetylglucosamine 6-O-sulfotransferase, Golgi apparatus | Keratan sulfate II biosynthesis, precursor 8 + 3'-Phosphoadenylyl sulfate -> H+ + Keratan sulfate II biosynthesis, precursor 9 + Adenosine 3',5'-bisphosphate | Golgi apparatus | - | or (Chst2) or or (Chst4) or (Chst5) | -
G14T5g: Beta-N-acetylglucosaminylglycopeptide beta-1,4-galactosyltransferase, Golgi | Keratan sulfate II biosynthesis, precursor 9 + UDPgalactose -> H+ + Keratan sulfate II biosynthesis, precursor 10 + UDP C9H11N2O12P2 | Golgi apparatus | - | (B4galt5) or (B4galt1) or (B4galt2) or (B4galt2) or (B4galt3) | -
S6T3g: Galactose/N-acetylglucosamine 6-O-sulfotransferase, Golgi apparatus | Keratan sulfate II biosynthesis, precursor 10 + 3'-Phosphoadenylyl sulfate -> H+ + Keratan sulfate II (core 2-linked) + Adenosine 3',5'-bisphosphate | Golgi apparatus | - | (Chst1) or (Chst3) | -
S23T3g: Beta-galactoside alpha-2,3-sialyltransferase (complex N-glycan) | CMP-N-acetylneuraminate + {[galactosyl-(1,4)-N-Acetyl-glucosaminyl-(1,2)-mannosyl-(1,3)-],[N-acetyl-glucosaminyl-(1,2)-mannosyl-(1,6)-]mannosyl-(1,4)-N-acetyl-glucosaminyl-(1,4)-[fucosyl-(1,6)]-N-acetyl-glucosaminyl}asparagine -> CMP C9H12N3O8P + H+ + Keratan sulfate I biosynthesis, precursor 1 | Golgi apparatus | - | or or or or or or or or or or | -
AG13T4g: N-acetyllactosaminide beta-1,3-N-acetylglucosaminyltransferase, Golgi apparatus | Keratan sulfate I biosynthesis, precursor 1 + UDP-N-acetyl-D-glucosamine -> H+ + Keratan sulfate I biosynthesis, precursor 2 + UDP C9H11N2O12P2 | Golgi apparatus | - | (B4gat1) or (B3gnt2) or (B3gnt7) or (B3gnt3) or (B3gnt8) or or (B3gnt8) or (B3gnt2) or (B3gnt4) | -
G14T6g: Beta-N-acetylglucosaminylglycopeptide beta-1,4-galactosyltransferase, Golgi | Keratan sulfate I biosynthesis, precursor 2 + UDPgalactose -> H+ + Keratan sulfate I biosynthesis, precursor 3 + UDP C9H11N2O12P2 | Golgi apparatus | - | (B4galt3) or (B4galt1) or (B4galt2) or (B4galt2) or (B4galt5) | -
AG13T5g: N-acetyllactosaminide beta-1,3-N-acetylglucosaminyltransferase, Golgi apparatus | Keratan sulfate I biosynthesis, precursor 3 + UDP-N-acetyl-D-glucosamine -> H+ + Keratan sulfate I biosynthesis, precursor 4 + UDP C9H11N2O12P2 | Golgi apparatus | - | (B3gnt4) or (B3gnt8) or (B4gat1) or or (B3gnt8) or (B3gnt7) or (B3gnt3) or (B3gnt2) or (B3gnt2) | -
S6T4g: Galactose/N-acetylglucosamine 6-O-sulfotransferase, Golgi apparatus | Keratan sulfate I biosynthesis, precursor 4 + 3'-Phosphoadenylyl sulfate -> H+ + Keratan sulfate I biosynthesis, precursor 5 + Adenosine 3',5'-bisphosphate | Golgi apparatus | - | or (Chst2) or or (Chst4) or (Chst5) | -
G14T7g: Beta-N-acetylglucosaminylglycopeptide beta-1,4-galactosyltransferase, Golgi | Keratan sulfate I biosynthesis, precursor 5 + UDPgalactose -> H+ + Keratan sulfate I biosynthesis, precursor 6 + UDP C9H11N2O12P2 | Golgi apparatus | - | (B4galt2) or (B4galt3) or (B4galt1) or (B4galt5) or (B4galt2) | -
AG13T6g: N-acetyllactosaminide beta-1,3-N-acetylglucosaminyltransferase, Golgi apparatus | Keratan sulfate I biosynthesis, precursor 6 + UDP-N-acetyl-D-glucosamine -> H+ + Keratan sulfate I biosynthesis, precursor 7 + UDP C9H11N2O12P2 | Golgi apparatus | - | (B3gnt4) or (B3gnt8) or (B4gat1) or or (B3gnt8) or (B3gnt7) or (B3gnt3) or (B3gnt2) or (B3gnt2) | -
S6T5g: Galactose/N-acetylglucosamine 6-O-sulfotransferase, Golgi apparatus | Keratan sulfate I biosynthesis, precursor 7 + 3'-Phosphoadenylyl sulfate -> H+ + Keratan sulfate I biosynthesis, precursor 8 + Adenosine 3',5'-bisphosphate | Golgi apparatus | - | or (Chst2) or or (Chst4) or (Chst5) | -
G14T8g: Beta-N-acetylglucosaminylglycopeptide beta-1,4-galactosyltransferase, Golgi | Keratan sulfate I biosynthesis, precursor 8 + UDPgalactose -> H+ + Keratan sulfate I biosynthesis, precursor 9 + UDP C9H11N2O12P2 | Golgi apparatus | - | (B4galt3) or (B4galt1) or (B4galt2) or (B4galt2) or (B4galt5) | -
AG13T7g: N-acetyllactosaminide beta-1,3-N-acetylglucosaminyltransferase, Golgi apparatus | Keratan sulfate I biosynthesis, precursor 9 + UDP-N-acetyl-D-glucosamine -> H+ + Keratan sulfate I biosynthesis, precursor 10 + UDP C9H11N2O12P2 | Golgi apparatus | - | (B3gnt4) or (B3gnt8) or (B4gat1) or or (B3gnt8) or (B3gnt7) or (B3gnt3) or (B3gnt2) or (B3gnt2) | -
S6T6g: Galactose/N-acetylglucosamine 6-O-sulfotransferase, Golgi apparatus | Keratan sulfate I biosynthesis, precursor 10 + 3'-Phosphoadenylyl sulfate -> H+ + Keratan sulfate I biosynthesis, precursor 11 + Adenosine 3',5'-bisphosphate | Golgi apparatus | - | or (Chst2) or or (Chst4) or (Chst5) | -
G14T9g: Beta-N-acetylglucosaminylglycopeptide beta-1,4-galactosyltransferase, Golgi | Keratan sulfate I biosynthesis, precursor 11 + UDPgalactose -> H+ + Keratan sulfate I biosynthesis, precursor 12 + UDP C9H11N2O12P2 | Golgi apparatus | - | (B4galt3) or (B4galt1) or (B4galt2) or (B4galt2) or (B4galt5) | -
AG13T8g: N-acetyllactosaminide beta-1,3-N-acetylglucosaminyltransferase, Golgi apparatus | Keratan sulfate I biosynthesis, precursor 12 + UDP-N-acetyl-D-glucosamine -> H+ + Keratan sulfate I biosynthesis, precursor 13 + UDP C9H11N2O12P2 | Golgi apparatus | - | (B3gnt4) or (B3gnt8) or (B4gat1) or or (B3gnt8) or (B3gnt7) or (B3gnt3) or (B3gnt2) or (B3gnt2) | -
S6T7g: Galactose/N-acetylglucosamine 6-O-sulfotransferase, Golgi apparatus | Keratan sulfate I biosynthesis, precursor 13 + 3'-Phosphoadenylyl sulfate -> H+ + Keratan sulfate I biosynthesis, precursor 14 + Adenosine 3',5'-bisphosphate | Golgi apparatus | - | or (Chst2) or or (Chst4) or (Chst5) | -
G14T10g: Beta-N-acetylglucosaminylglycopeptide beta-1,4-galactosyltransferase, Golgi | Keratan sulfate I biosynthesis, precursor 14 + UDPgalactose -> H+ + Keratan sulfate I biosynthesis, precursor 15 + UDP C9H11N2O12P2 | Golgi apparatus | - | (B4galt5) or (B4galt1) or (B4galt3) or (B4galt2) or (B4galt2) | -
AG13T9g: N-acetyllactosaminide beta-1,3-N-acetylglucosaminyltransferase, Golgi apparatus | Keratan sulfate I biosynthesis, precursor 15 + UDP-N-acetyl-D-glucosamine -> H+ + Keratan sulfate I biosynthesis, precursor 16 + UDP C9H11N2O12P2 | Golgi apparatus | - | or (B3gnt4) or (B3gnt3) or (B3gnt8) or (B3gnt2) or (B3gnt8) or (B3gnt2) or (B4gat1) or (B3gnt7) | -
S6T8g: Galactose/N-acetylglucosamine 6-O-sulfotransferase, Golgi apparatus | Keratan sulfate I biosynthesis, precursor 16 + 3'-Phosphoadenylyl sulfate -> H+ + Keratan sulfate I biosynthesis, precursor 17 + Adenosine 3',5'-bisphosphate | Golgi apparatus | - | or (Chst2) or or (Chst4) or (Chst5) | -
G14T11g: Beta-N-acetylglucosaminylglycopeptide beta-1,4-galactosyltransferase, Golgi | Keratan sulfate I biosynthesis, precursor 17 + UDPgalactose -> H+ + Keratan sulfate I biosynthesis, precursor 18 + UDP C9H11N2O12P2 | Golgi apparatus | - | (B4galt3) or (B4galt2) or (B4galt2) or (B4galt1) or (B4galt5) | -
AG13T10g: N-acetyllactosaminide beta-1,3-N-acetylglucosaminyltransferase, Golgi apparatus | Keratan sulfate I biosynthesis, precursor 18 + UDP-N-acetyl-D-glucosamine -> H+ + Keratan sulfate I biosynthesis, precursor 19 + UDP C9H11N2O12P2 | Golgi apparatus | - | (B3gnt4) or (B3gnt2) or (B4gat1) or or (B3gnt8) or (B3gnt7) or (B3gnt8) or (B3gnt3) or (B3gnt2) | -
S6T9g: Galactose/N-acetylglucosamine 6-O-sulfotransferase, Golgi apparatus | Keratan sulfate I biosynthesis, precursor 19 + 3'-Phosphoadenylyl sulfate -> H+ + Keratan sulfate I biosynthesis, precursor 20 + Adenosine 3',5'-bisphosphate | Golgi apparatus | - | or (Chst2) or or (Chst4) or (Chst5) | -
G14T12g: Beta-N-acetylglucosaminylglycopeptide beta-1,4-galactosyltransferase, Golgi | Keratan sulfate I biosynthesis, precursor 20 + UDPgalactose -> H+ + Keratan sulfate I biosynthesis, precursor 21 + UDP C9H11N2O12P2 | Golgi apparatus | - | (B4galt3) or (B4galt1) or (B4galt2) or (B4galt2) or (B4galt5) | -
AG13T11g: N-acetyllactosaminide beta-1,3-N-acetylglucosaminyltransferase, Golgi apparatus | Keratan sulfate I biosynthesis, precursor 21 + UDP-N-acetyl-D-glucosamine -> H+ + Keratan sulfate I biosynthesis, precursor 22 + UDP C9H11N2O12P2 | Golgi apparatus | - | (B3gnt4) or (B3gnt8) or (B4gat1) or or (B3gnt8) or (B3gnt7) or (B3gnt3) or (B3gnt2) or (B3gnt2) | -
S6T10g: Galactose/N-acetylglucosamine 6-O-sulfotransferase, Golgi apparatus | Keratan sulfate I biosynthesis, precursor 22 + 3'-Phosphoadenylyl sulfate -> H+ + Keratan sulfate I biosynthesis, precursor 23 + Adenosine 3',5'-bisphosphate | Golgi apparatus | - | or (Chst2) or or (Chst4) or (Chst5) | -
G14T13g: Beta-N-acetylglucosaminylglycopeptide beta-1,4-galactosyltransferase, Golgi | Keratan sulfate I biosynthesis, precursor 23 + UDPgalactose -> H+ + Keratan sulfate I biosynthesis, precursor 24 + UDP C9H11N2O12P2 | Golgi apparatus | - | (B4galt3) or (B4galt1) or (B4galt2) or (B4galt2) or (B4galt5) | -
AG13T12g: N-acetyllactosaminide beta-1,3-N-acetylglucosaminyltransferase, Golgi apparatus | Keratan sulfate I biosynthesis, precursor 24 + UDP-N-acetyl-D-glucosamine -> H+ + Keratan sulfate I biosynthesis, precursor 25 + UDP C9H11N2O12P2 | Golgi apparatus | - | (B3gnt4) or (B3gnt8) or (B4gat1) or or (B3gnt8) or (B3gnt7) or (B3gnt3) or (B3gnt2) or (B3gnt2) | -
S6T11g: Galactose/N-acetylglucosamine 6-O-sulfotransferase, Golgi apparatus | Keratan sulfate I biosynthesis, precursor 25 + 3'-Phosphoadenylyl sulfate -> H+ + Keratan sulfate I biosynthesis, precursor 26 + Adenosine 3',5'-bisphosphate | Golgi apparatus | - | or (Chst2) or or (Chst4) or (Chst5) | -
G14T14g: Beta-N-acetylglucosaminylglycopeptide beta-1,4-galactosyltransferase, Golgi | Keratan sulfate I biosynthesis, precursor 26 + UDPgalactose -> H+ + Keratan sulfate I biosynthesis, precursor 27 + UDP C9H11N2O12P2 | Golgi apparatus | - | (B4galt3) or (B4galt2) or (B4galt2) or (B4galt1) or (B4galt5) | -
AG13T13g: N-acetyllactosaminide beta-1,3-N-acetylglucosaminyltransferase, Golgi apparatus | Keratan sulfate I biosynthesis, precursor 27 + UDP-N-acetyl-D-glucosamine -> H+ + Keratan sulfate I biosynthesis, precursor 28 + UDP C9H11N2O12P2 | Golgi apparatus | - | (B3gnt4) or (B3gnt8) or (B4gat1) or or (B3gnt8) or (B3gnt7) or (B3gnt3) or (B3gnt2) or (B3gnt2) | -
S6T12g: Galactose/N-acetylglucosamine 6-O-sulfotransferase, Golgi apparatus | Keratan sulfate I biosynthesis, precursor 28 + 3'-Phosphoadenylyl sulfate -> H+ + Keratan sulfate I biosynthesis, precursor 29 + Adenosine 3',5'-bisphosphate | Golgi apparatus | - | or (Chst2) or (Chst4) or (Chst5) or | -
G14T15g: Beta-N-acetylglucosaminylglycopeptide beta-1,4-galactosyltransferase, Golgi | Keratan sulfate I biosynthesis, precursor 29 + UDPgalactose -> H+ + Keratan sulfate I biosynthesis, precursor 30 + UDP C9H11N2O12P2 | Golgi apparatus | - | (B4galt3) or (B4galt1) or (B4galt2) or (B4galt2) or (B4galt5) | -
AG13T14g: N-acetyllactosaminide beta-1,3-N-acetylglucosaminyltransferase, Golgi apparatus | Keratan sulfate I biosynthesis, precursor 30 + UDP-N-acetyl-D-glucosamine -> H+ + Keratan sulfate I biosynthesis, precursor 31 + UDP C9H11N2O12P2 | Golgi apparatus | - | (B3gnt4) or (B3gnt8) or (B4gat1) or or (B3gnt8) or (B3gnt7) or (B3gnt3) or (B3gnt2) or (B3gnt2) | -
S6T13g: Galactose/N-acetylglucosamine 6-O-sulfotransferase, Golgi apparatus | Keratan sulfate I biosynthesis, precursor 31 + 3'-Phosphoadenylyl sulfate -> H+ + Keratan sulfate I biosynthesis, precursor 32 + Adenosine 3',5'-bisphosphate | Golgi apparatus | - | (Chst5) or (Chst4) or or or (Chst2) | -
G14T16g: Beta-N-acetylglucosaminylglycopeptide beta-1,4-galactosyltransferase, Golgi | Keratan sulfate I biosynthesis, precursor 32 + UDPgalactose -> H+ + Keratan sulfate I biosynthesis, precursor 33 + UDP C9H11N2O12P2 | Golgi apparatus | - | (B4galt3) or (B4galt1) or (B4galt2) or (B4galt2) or (B4galt5) | -
AG13T15g: N-acetyllactosaminide beta-1,3-N-acetylglucosaminyltransferase, Golgi apparatus | Keratan sulfate I biosynthesis, precursor 33 + UDP-N-acetyl-D-glucosamine -> H+ + Keratan sulfate I biosynthesis, precursor 34 + UDP C9H11N2O12P2 | Golgi apparatus | - | (B3gnt4) or (B3gnt8) or (B4gat1) or or (B3gnt8) or (B3gnt7) or (B3gnt3) or (B3gnt2) or (B3gnt2) | -
S6T14g: Galactose/N-acetylglucosamine 6-O-sulfotransferase, Golgi apparatus | Keratan sulfate I biosynthesis, precursor 34 + 3'-Phosphoadenylyl sulfate -> H+ + Keratan sulfate I biosynthesis, precursor 35 + Adenosine 3',5'-bisphosphate | Golgi apparatus | - | or (Chst2) or or (Chst4) or (Chst5) | -
G14T17g: Beta-N-acetylglucosaminylglycopeptide beta-1,4-galactosyltransferase, Golgi | Keratan sulfate I biosynthesis, precursor 35 + UDPgalactose -> H+ + Keratan sulfate I biosynthesis, precursor 36 + UDP C9H11N2O12P2 | Golgi apparatus | - | (B4galt3) or (B4galt2) or (B4galt2) or (B4galt1) or (B4galt5) | -
S6T15g: Galactose/N-acetylglucosamine 6-O-sulfotransferase, Golgi apparatus | Keratan sulfate I biosynthesis, precursor 36 + 3'-Phosphoadenylyl sulfate -> H+ + Keratan sulfate I + Adenosine 3',5'-bisphosphate | Golgi apparatus | - | (Chst1) or (Chst3) | -

Genes: B3gnt4, B3gnt2, B4gat1, B3gnt8, B3gnt7, B3gnt3, B4galt5, B4galt1, B4galt3, B4galt2, St3gal4, St3gal1, St3gal2, Chst2, Chst4, Chst5, Chst1, Chst3